One subsystem of AGORA2 Escherichia coli P0305260 7, a genome-scale metabolic model of Escherichia coli P0305260 7, version 2.01: 26 reactions and 26 genes.

- 3-hydroxycinnamic acid + H+ + NADH + O2 -> 2,3-dihydroxicinnamic acid + H2O + NAD+ in the cytosol. 3-hydroxycinnamate hydroxylase (EC 1.14.13.-), encoded by ECP03052607_RS02100.
- 3-(3-hydroxy-phenyl)propionate + H+ + NADH + O2 -> 3-(2,3-Dihydroxyphenyl)propanoate + H2O + NAD+ in the cytosol. 3-(3-hydroxy-phenyl)propionate hydroxylase (EC 1.14.13.-), encoded by ECP03052607_RS02100.
- trans-Cinnamate + H+ + NADH + O2 -> cis-3-(3-carboxyethenyl)-3,5-cyclohexadiene-1,2-diol + NAD+ in the cytosol. Cinnamate dioxygenase (EC 1.14.12.19, 1.14.12.-), encoded by ECP03052607_RS13915 or ECP03052607_RS13920.
- cis-3-(3-carboxyethenyl)-3,5-cyclohexadiene-1,2-diol + NAD+ -> 2,3-dihydroxicinnamic acid + H+ + NADH in the cytosol. 2,3-dihydroxycinnamate dehydrogenase (EC 1.3.1.87), encoded by ECP03052607_RS13930.
- D-Erythrose 4-phosphate + H2O + Phosphoenolpyruvate -> 2-Dehydro-3-deoxy-D-arabino-heptonate 7-phosphate + phosphate in the cytosol. 3-deoxy-D-arabino-heptulosonate 7-phosphate synthetase (EC 4.1.2.15), encoded by (ECP03052607_RS14285 or ECP03052607_RS04035 or ECP03052607_RS09345) and unknown genes.
- 2-Dehydro-3-deoxy-D-arabino-heptonate 7-phosphate -> 3-Dehydroquinate + phosphate in the cytosol. 3-dehydroquinate synthase (EC 4.2.3.4), encoded by ECP03052607_RS18295.
- 3-Dehydroquinate -> 3-Dehydroshikimate + H2O in the cytosol. 3-dehydroquinate dehydratase, irreversible (EC 4.2.1.10), encoded by ECP03052607_RS09280.
- 3-Dehydroshikimate + H+ + NADPH <-> NADP+ + Shikimate in the cytosol. shikimate dehydrogenase (EC 1.1.1.25), encoded by ECP03052607_RS17745 or ECP03052607_RS09275.
- ATP + Shikimate -> ADP + H+ + Shikimate 5-phosphate in the cytosol. shikimate kinase (EC 2.7.1.71), encoded by 1116081.3.3587_1.peg or 1116081.3.448_3.peg.
- Phosphoenolpyruvate + Shikimate 5-phosphate <-> 5-O-(1-Carboxyvinyl)-3-phosphoshikimate + phosphate in the cytosol. 3-phosphoshikimate 1-carboxyvinyltransferase (EC 2.5.1.19), encoded by 1116081.3.961_6.peg.
- 5-O-(1-Carboxyvinyl)-3-phosphoshikimate -> chorismate + phosphate in the cytosol. chorismate synthase (EC 4.2.3.5), encoded by 1116081.3.2498_9.peg.
- chorismate -> Prephenate in the cytosol. chorismate mutase (EC 5.4.99.5), encoded by 1116081.3.2770_10_13.peg or 1116081.3.2771_10_23.peg.
- L-Arogenate + Oxaloacetate <-> L-aspartate + Prephenate in the cytosol. L-arogenate:2-oxoglutarate aminotransferase (EC 2.6.1.57), encoded by 1116081.3.2175_20.peg or 1116081.3.4302_16.peg or 1116081.3.981_21.peg.
- H+ + Prephenate -> CO2 + H2O + keto-phenylpyruvate in the cytosol. prephenate dehydratase (EC 4.2.1.51), encoded by 1116081.3.2770_10_13.peg.
- 2-Oxoglutarate + L-phenylalanine <-> L-glutamate + keto-phenylpyruvate in the cytosol. Phenylalanine Transaminase (EC 2.6.1.1, 2.6.1.42, 2.6.1.5, 2.6.1.57, 2.6.1.58, 2.6.1.9), encoded by 1116081.3.2175_20.peg or 1116081.3.4302_16.peg or 1116081.3.981_21.peg.
- O2 + keto-phenylpyruvate -> 2-Hydroxyphenylacetate + CO2 in the cytosol. Phenylpyruvate:Oxygen Oxidoreductase (Hydroxylating, Decarboxylating) (EC 1.13.11.27), encoded by ECP03052607_RS22815.
- H2O + 2-Hydroxy-6-oxonona-2,4-diene-1,9-dioate -> H+ + 2-Oxopent-4-enoate + Succinate in the cytosol. 2-hydroxy-6-ketonona-2,4-dienedioic acid hydrolase (EC 3.7.1.-), encoded by ECP03052607_RS02110.
- H2O + 2-Oxopent-4-enoate -> 4-Hydroxy-2-oxopentanoate in the cytosol. 2-oxopent-4-enoate hydratase (EC 4.2.1.80), encoded by ECP03052607_RS02115.
- 4-Hydroxy-2-oxopentanoate -> Acetaldehyde + Pyruvate in the cytosol. 4-hydroxy-2-oxopentanoate aldolase (EC 4.1.3.39), encoded by ECP03052607_RS02125.
- H2O + 2-hydroxy-6-ketononatrienedioate -> Fumarate + H+ + 2-Oxopent-4-enoate in the cytosol. 2-hydroxy-6-ketononotrienedioate hydrolase (EC 3.7.1.14), encoded by ECP03052607_RS02110.
- H+ + Melilotate + NADH + O2 -> 3-(2,3-Dihydroxyphenyl)propanoate + H2O + NAD+ in the cytosol. Melilotate 3-monooxygenase (EC 1.14.13.4), encoded by ECP03052607_RS02100.
- ATP + CoA + phenylacetate -> AMP + phenylacetyl-CoA(4-) + Diphosphate in the cytosol. Phenylacetate Coenzyme A Ligase (EC 6.2.1.30), no gene assigned.
- H2O + O2 + phenylacetyl-CoA(4-) -> cis-dihydrodiol derivative of phenylacetyl-CoA in the cytosol. predicted multicomponent oxygenase/reductase subunit for phenylacetic acid degradation (EC 1.14.13.149), no gene assigned.
- CoA + cis-dihydrodiol derivative of phenylacetyl-CoA + H2O -> Acetyl-CoA + 3-hydroxyadipyl-CoA in the cytosol. Beta-ketoadipyl-CoA thiolase (EC 2.3.1.16), no gene assigned.
- H+ + NADH + O2 + Phenylpropanoate -> cis-3-(3-carboxyethyl)-3,5-cyclohexadiene-1,2-diol + NAD+ in the cytosol. Phenylpropanoate Dioxygenase (EC 1.14.12.19), encoded by ECP03052607_RS13915 or ECP03052607_RS13920 or (ECP03052607_RS13935 and ECP03052607_RS13925).
- cis-3-(3-carboxyethyl)-3,5-cyclohexadiene-1,2-diol + NAD+ -> 3-(2,3-Dihydroxyphenyl)propanoate + H+ + NADH in the cytosol. 2,3-dihydroxyphenylpropionate dehydrogenase (EC 1.3.1.87), encoded by ECP03052607_RS13930.

Genes: ECP03052607_RS02100, 1116081.3.2770_10_13.peg, 1116081.3.2771_10_23.peg, 1116081.3.2498_9.peg, ECP03052607_RS13915, ECP03052607_RS13920, ECP03052607_RS14285, ECP03052607_RS04035, ECP03052607_RS09345, ECP03052607_RS13930, ECP03052607_RS18295, ECP03052607_RS09280, ECP03052607_RS02110, ECP03052607_RS02125, 1116081.3.2175_20.peg, 1116081.3.4302_16.peg, 1116081.3.981_21.peg, ECP03052607_RS02115, ECP03052607_RS22815, ECP03052607_RS13935, ECP03052607_RS13925, 1116081.3.961_6.peg, ECP03052607_RS17745, ECP03052607_RS09275, 1116081.3.3587_1.peg, 1116081.3.448_3.peg

Subsystem: Phenylalanine metabolism